Cardiolipin Biosynthesis CL(18:1(9Z)/18:0/18:2(9Z,12Z)/18:0) (SMP0028962, PW029839)

Organism: Homo sapiens
Category: Metabolic

Description:
Cardiolipin (CL) is an important component of the inner mitochondrial membrane where it constitutes about 20% of the total lipid composition. It is essential for the optimal function of numerous enzymes that are involved in mitochondrial energy metabolism. (Wikipedia) Cardiolipin biosynthesis occurs mainly in the mitochondria, but there also exists an alternative synthesis route for CDP-diacylglycerol that takes place in the endoplasmic reticulum. This second route may supplement this pathway. All membrane-localized enzymes are coloured dark green in the image. First, dihydroxyacetone phosphate (or glycerone phosphate) from glycolysis is used by the cytosolic enzyme glycerol-3-phosphate dehydrogenase [NAD(+)] to synthesize sn-glycerol 3-phosphate. Second, the mitochondrial outer membrane enzyme glycerol-3-phosphate acyltransferase esterifies an acyl-group to the sn-1 position of sn-glycerol 3-phosphate to form 1-acyl-sn-glycerol 3-phosphate (lysophosphatidic acid or LPA). Third, the enzyme 1-acyl-sn-glycerol-3-phosphate acyltransferase converts LPA into phosphatidic acid (PA or 1,2-diacyl-sn-glycerol 3-phosphate) by esterifying an acyl-group to the sn-2 position of the glycerol backbone. PA is then transferred to the inner mitochondrial membrane to continue cardiolipin synthesis. Fourth, magnesium-dependent phosphatidate cytidylyltransferase catalyzes the conversion of PA into CDP-diacylglycerol. Fifth, CDP-diacylglycerol--glycerol-3-phosphate 3-phosphatidyltransferase synthesizes phosphatidylglycerophosphate (PGP). Sixth, phosphatidylglycerophosphatase and protein-tyrosine phosphatase dephosphorylates PGP to form phosphatidylglycerol (PG). Last, cardiolipin synthase catalyzes the synthesis of cardiolipin by transferring a phosphatidyl group from a second CDP-diacylglycerol to PG. It requires a divalent metal cation cofactor.

Steps:
1. NADH + Dihydroxyacetone phosphate + Hydrogen Ion => NAD + Glycerol 3-phosphate; catalyst: Glycerol-3-phosphate dehydrogenase [NAD(+)], cytoplasmic (GPD1)
2. Oleoyl-CoA + Glycerol 3-phosphate => Coenzyme A + LPA(18:1(9Z)/0:0); catalyst: Glycerol-3-phosphate acyltransferase 1, mitochondrial (GPAM)
3. LPA(18:1(9Z)/0:0) + Stearoyl-CoA => Coenzyme A + PA(18:1(9Z)/18:0); catalyst: 1-acyl-sn-glycerol-3-phosphate acyltransferase epsilon (AGPAT5)
4. Cytidine triphosphate + PA(18:1(9Z)/18:0) => CDP-DG(18:1(9Z)/18:0) + Pyrophosphate; catalyst: Phosphatidate cytidylyltransferase 2 (CDS2); EC 2.7.7.41
5. CDP-DG(18:1(9Z)/18:0) + Glycerol 3-phosphate => Cytidine monophosphate + PGP(18:1(9Z)/18:0); catalyst: CDP-diacylglycerol--glycerol-3-phosphate 3-phosphatidyltransferase, mitochondrial (PGS1); EC 2.7.8.5
6. Water + PGP(18:1(9Z)/18:0) => PG(18:1(9Z)/18:0) + Phosphate; catalyst: Phosphatidylglycerophosphatase and protein-tyrosine phosphatase 1 (PTPMT1)
7. PG(18:1(9Z)/18:0) + CDP-DG(18:2(9Z,12Z)/18:0) => Cytidine monophosphate + CL(18:1(9Z)/18:0/18:2(9Z,12Z)/18:0); catalyst: Cardiolipin synthase (CRLS1)

Linked pathways:
Glycolysis via Dihydroxyacetone phosphate

Proteins:
Phosphatidate cytidylyltransferase 2 (CDS2, O95674); Cardiolipin synthase (CRLS1, Q9UJA2); CDP-diacylglycerol--glycerol-3-phosphate 3-phosphatidyltransferase, mitochondrial (PGS1, Q32NB8); Glycerol-3-phosphate acyltransferase 1, mitochondrial (GPAM, Q9HCL2); Glycerol-3-phosphate dehydrogenase [NAD(+)], cytoplasmic (GPD1, P21695); Phosphatidylglycerophosphatase and protein-tyrosine phosphatase 1 (PTPMT1, Q8WUK0); 1-acyl-sn-glycerol-3-phosphate acyltransferase epsilon (AGPAT5, Q9NUQ2)

Metabolites:
CDP-DG(18:1(9Z)/18:0); CDP-DG(18:2(9Z,12Z)/18:0); CL(18:1(9Z)/18:0/18:2(9Z,12Z)/18:0); Coenzyme A; Cytidine monophosphate; Cytidine triphosphate; Dihydroxyacetone phosphate; Glycerol 3-phosphate; Hydrogen Ion; LPA(18:1(9Z)/0:0); NAD; NADH; Oleoyl-CoA; PA(18:1(9Z)/18:0); PG(18:1(9Z)/18:0); PGP(18:1(9Z)/18:0); Phosphate; Pyrophosphate; Stearoyl-CoA; Water

References:
PMID 16678169, PMID 21173190, PMID 22409430, PMID 18238778, PMID 16460752, PMID 24549054, PMID 7772607, PMID 14702039, PMID 17974005